# Biosynthesis of various alkaloids - Burkholderia sp. CCGE1003
KEGG pathway bgf00996
Organism: Burkholderia sp. CCGE1003 (Prokaryotes > Bacteria > Betaproteobacteria > Burkholderia)
The steps and any description are KEGG's general ones. This genome's genes are matched to them by orthology.
Class: Metabolism > Biosynthesis of other secondary metabolites

Reactions:
Feruloyl-CoA => 4-Hydroxy-3-methoxyphenyl-beta-hydroxypropanoyl-CoA. Feruloyl-CoA + H2O <=> 4-Hydroxy-3-methoxyphenyl-beta-hydroxypropanoyl-CoA (R05772, EC 4.1.2.61). Catalysed by feruloyl-CoA hydratase/lyase: BC1003_5483.
4-Hydroxy-3-methoxyphenyl-beta-hydroxypropanoyl-CoA <=> 4-Hydroxy-3-methoxy-benzaldehyde + Acetyl-CoA (R05773, EC 4.1.2.61). Catalysed by feruloyl-CoA hydratase/lyase: BC1003_5483.
